A KEGG organism pathway
Organism: Methanococcus aeolicus (Prokaryotes > Archaea > Methanobacteriota > Methanococcus)
Projected from a reference pathway through KEGG orthologs, so not all of it need apply to this organism.
Only part of this genome's gene assignments is listed here.

Reaction sequence 1:
(1) UMP <=> UDP. ATP + UMP <=> ADP + UDP (R00158, EC 2.7.4.22). Catalysed by uridylate kinase: Maeo_0744.
(2) UDP <=> UTP. ATP + UDP <=> ADP + UTP (R00156, EC 2.7.4.6). Catalysed by nucleoside-diphosphate kinase: Maeo_0102.
(3) UTP => CTP. ATP + UTP + Ammonia <=> ADP + Orthophosphate + CTP (R00571, EC 6.3.4.2). Catalysed by CTP synthase: Maeo_0174. Alternatively: ATP + UTP + L-Glutamine + H2O <=> ADP + Orthophosphate + CTP + L-Glutamate (R00573, EC 6.3.4.2). Catalysed by CTP synthase: Maeo_0174.
(4) CTP <=> CDP. ATP + CDP <=> ADP + CTP (R00570, EC 2.7.4.6). Catalysed by nucleoside-diphosphate kinase: Maeo_0102.

Reaction sequence 2:
(1) IMP => N6-(1,2-Dicarboxyethyl)-AMP. GTP + IMP + L-Aspartate <=> GDP + Orthophosphate + N6-(1,2-Dicarboxyethyl)-AMP (R01135, EC 6.3.4.4). Catalysed by adenylosuccinate synthase: Maeo_0033.
(2) N6-(1,2-Dicarboxyethyl)-AMP => AMP. N6-(1,2-Dicarboxyethyl)-AMP <=> Fumarate + AMP (R01083, EC 4.3.2.2). Catalysed by adenylosuccinate lyase: Maeo_0986.
(3) AMP <=> ADP. ATP + AMP <=> 2 ADP (R00127, EC 2.7.4.3). Catalysed by adenylate kinase: Maeo_1130; adenylate kinase: Maeo_0493.
(4) ADP <=> ATP. ATP + NDP <=> ADP + Nucleoside triphosphate (R00331, EC 2.7.4.6). Catalysed by nucleoside-diphosphate kinase: Maeo_0102.

Reaction sequence 3 (genes listed for only part of it):
(1) UDP <=> dUDP. Reaction R02018.
(2) dUDP <=> dUTP. ATP + dUDP <=> ADP + dUTP (R02331, EC 2.7.4.6). Catalysed by nucleoside-diphosphate kinase: Maeo_0102.
(3) dUTP => dUMP. dUTP + H2O <=> dUMP + Diphosphate (R02100, EC 3.6.1.23). Catalysed by dUTP diphosphatase: Maeo_1372.
(4) dUMP => dTMP. dUMP + 5,10-Methylenetetrahydrofolate <=> Dihydrofolate + dTMP (R02101, EC 2.1.1.45). Catalysed by thymidylate synthase: Maeo_1049.
(5) dTMP => dTDP. ATP + dTMP <=> ADP + dTDP (R02094, EC 2.7.4.9). Catalysed by dTMP kinase: Maeo_0344.
(6) dTDP <=> dTTP. ATP + dTDP <=> ADP + dTTP (R02093, EC 2.7.4.6). Catalysed by nucleoside-diphosphate kinase: Maeo_0102.

Reaction sequence 4 (genes listed for only part of it):
(1) IMP => Xanthosine 5'-phosphate. IMP + NAD+ + H2O <=> Xanthosine 5'-phosphate + NADH + H+ (R01130, EC 1.1.1.205). Catalysed by IMP dehydrogenase: Maeo_1197.
(2) Xanthosine 5'-phosphate => GMP. ATP + Xanthosine 5'-phosphate + Ammonia <=> AMP + Diphosphate + GMP (R01230, EC 6.3.5.2). Catalysed by GMP synthase (glutamine-hydrolysing): Maeo_0173, Maeo_0869. Alternatively: ATP + Xanthosine 5'-phosphate + L-Glutamine + H2O <=> AMP + Diphosphate + GMP + L-Glutamate (R01231, EC 6.3.5.2). Catalysed by GMP synthase (glutamine-hydrolysing): Maeo_0173, Maeo_0869.
(3) GMP <=> GDP. Reaction R00332.
(4) GDP <=> GTP. ATP + GDP <=> ADP + GTP (R00330, EC 2.7.4.6). Catalysed by nucleoside-diphosphate kinase: Maeo_0102.

Reaction sequence 5 (genes listed for only part of it):
(1) ADP => dADP. Reaction R02017.
(2) dADP <=> dATP. ATP + dADP <=> ADP + dATP (R01137, EC 2.7.4.6). Catalysed by nucleoside-diphosphate kinase: Maeo_0102.
(3) New starting compound: GDP => dGDP. Reaction R02019.
(4) dGDP <=> dGTP. ATP + dGDP <=> ADP + dGTP (R01857, EC 2.7.4.6). Catalysed by nucleoside-diphosphate kinase: Maeo_0102.
(5) New starting compound: CDP => dCDP. Reaction R02024.
(6) dCDP <=> dCTP. ATP + dCDP <=> ADP + dCTP (R02326, EC 2.7.4.6). Catalysed by nucleoside-diphosphate kinase: Maeo_0102.
(7) New starting compound: UDP <=> dUDP. Reaction R02018.
(8) dUDP <=> dUTP. Reaction R02331 (Maeo_0102), as in step 2 of reaction sequence 3.

Further reactions:
IMP => Inosine. IMP + H2O <=> Inosine + Orthophosphate (R01126, EC 3.1.3.5). Catalysed by 5'/3'-nucleotidase: Maeo_0222.
AMP => Adenosine. AMP + H2O <=> Adenosine + Orthophosphate (R00183, EC 3.1.3.5). Catalysed by 5'/3'-nucleotidase: Maeo_0222.
GMP => Guanosine. GMP + H2O <=> Guanosine + Orthophosphate (R01227, EC 3.1.3.5). Catalysed by 5'/3'-nucleotidase: Maeo_0222.
Adenine <=> AMP. AMP + Diphosphate <=> Adenine + 5-Phospho-alpha-D-ribose 1-diphosphate (R00190, EC 2.4.2.7). Catalysed by adenine phosphoribosyltransferase: Maeo_1496.
AMP => Adenine. AMP + Orthophosphate <=> Adenine + D-Ribose 1,5-bisphosphate (R10836, EC 2.4.2.57). Catalysed by AMP phosphorylase: Maeo_0618.
Adenine => Hypoxanthine. Adenine + H2O <=> Hypoxanthine + Ammonia (R01244, EC 3.5.4.2). Catalysed by adenine deaminase: Maeo_0932.
dGMP => Deoxyguanosine. dGMP + H2O <=> Deoxyguanosine + Orthophosphate (R01968, EC 3.1.3.5). Catalysed by 5'/3'-nucleotidase: Maeo_0222.
UMP => Uridine. UMP + H2O <=> Uridine + Orthophosphate (R00963, EC 3.1.3.5). Catalysed by 5'/3'-nucleotidase: Maeo_0222.
UMP => Uracil. UMP + Orthophosphate <=> Uracil + D-Ribose 1,5-bisphosphate (R10838, EC 2.4.2.57). Catalysed by AMP phosphorylase: Maeo_0618.
CMP => Cytidine. CMP + H2O <=> Cytidine + Orthophosphate (R00511, EC 3.1.3.5). Catalysed by 5'/3'-nucleotidase: Maeo_0222.
Cytidine => CMP. ATP + Cytidine <=> ADP + CMP (R00513, EC 2.7.1.213). Catalysed by nucleoside kinase: Maeo_1201.
CMP <=> CDP. ATP + CMP <=> ADP + CDP (R00512, EC 2.7.4.25). Catalysed by CMP/dCMP kinase: Maeo_1127.
CMP => Cytosine. CMP + Orthophosphate <=> Cytosine + D-Ribose 1,5-bisphosphate (R10837, EC 2.4.2.57). Catalysed by AMP phosphorylase: Maeo_0618.
dUMP => dUDP. ATP + dUMP <=> ADP + dUDP (R02098, EC 2.7.4.9). Catalysed by dTMP kinase: Maeo_0344.
dUMP => Deoxyuridine. dUMP + H2O <=> Deoxyuridine + Orthophosphate (R02102, EC 3.1.3.5). Catalysed by 5'/3'-nucleotidase: Maeo_0222.
dCMP => Deoxycytidine. dCMP + H2O <=> Deoxycytidine + Orthophosphate (R01664, EC 3.1.3.5). Catalysed by 5'/3'-nucleotidase: Maeo_0222.
dCMP <=> dCDP. ATP + dCMP <=> ADP + dCDP (R01665, EC 2.7.4.25). Catalysed by CMP/dCMP kinase: Maeo_1127.
dCTP => dUMP. dCTP + 2 H2O <=> dUMP + Diphosphate + Ammonia (R07307, EC 3.5.4.30). Catalysed by dCTP deaminase (dUMP-forming): Maeo_1411.
dTMP => Thymidine. dTMP + H2O <=> Thymidine + Orthophosphate (R01569, EC 3.1.3.5). Catalysed by 5'/3'-nucleotidase: Maeo_0222.
Inosine <=> IMP. ATP + Inosine <=> ADP + IMP (R01131, EC 2.7.1.73). Catalysed by nucleoside kinase: Maeo_1201.
Xanthosine 5'-phosphate => Xanthosine. Xanthosine 5'-phosphate + H2O <=> Xanthosine + Orthophosphate (R02719, EC 3.1.3.5). Catalysed by 5'/3'-nucleotidase: Maeo_0222.
ATP => dATP. ATP + Formate <=> dATP + CO2 + H2O (R11634, EC 1.1.98.6). Catalysed by ribonucleoside-triphosphate reductase (formate): Maeo_1041.
GTP => dGTP. GTP + Formate <=> dGTP + CO2 + H2O (R11633, EC 1.1.98.6). Catalysed by ribonucleoside-triphosphate reductase (formate): Maeo_1041.
UTP => dUTP. UTP + Formate <=> dUTP + CO2 + H2O (R11635, EC 1.1.98.6). Catalysed by ribonucleoside-triphosphate reductase (formate): Maeo_1041.
CTP => dCTP. CTP + Formate <=> dCTP + CO2 + H2O (R11636, EC 1.1.98.6). Catalysed by ribonucleoside-triphosphate reductase (formate): Maeo_1041.
Guanosine <=> GMP. ATP + Guanosine <=> ADP + GMP (R01228, EC 2.7.1.73). Catalysed by nucleoside kinase: Maeo_1201.
XTP => Xanthosine 5'-phosphate. XTP + H2O <=> Xanthosine 5'-phosphate + Diphosphate (R02720, EC 3.6.1.66). Catalysed by XTP/dITP diphosphohydrolase: Maeo_0837.
dIDP <=> dITP. ATP + dIDP <=> ADP + dITP (R03530, EC 2.7.4.6). Catalysed by nucleoside-diphosphate kinase: Maeo_0102.
dITP => 2'-Deoxyinosine 5'-phosphate. dITP + H2O <=> 2'-Deoxyinosine 5'-phosphate + Diphosphate (R03531, EC 3.6.1.66). Catalysed by XTP/dITP diphosphohydrolase: Maeo_0837.
2'-Deoxyinosine 5'-phosphate => Deoxyinosine. 2'-Deoxyinosine 5'-phosphate + H2O <=> Deoxyinosine + Orthophosphate (R12958, EC 3.1.3.5). Catalysed by 5'/3'-nucleotidase: Maeo_0222.
XTP => XDP. XTP + H2O <=> XDP + Orthophosphate (R12589, EC 3.6.1.73). Catalysed by inosine/xanthosine triphosphatase: Maeo_1309.
ITP => IDP. ITP + H2O <=> IDP + Orthophosphate (R00719, EC 3.6.1.73). Catalysed by inosine/xanthosine triphosphatase: Maeo_1309.
IDP <=> ITP. ATP + IDP <=> ADP + ITP (R00722, EC 2.7.4.6). Catalysed by nucleoside-diphosphate kinase: Maeo_0102.
dAMP <=> dADP. ATP + dAMP <=> ADP + dADP (R01547, EC 2.7.4.3). Catalysed by adenylate kinase: Maeo_1130; adenylate kinase: Maeo_0493.
dAMP => Deoxyadenosine. dAMP + H2O <=> Deoxyadenosine + Orthophosphate (R02088, EC 3.1.3.5). Catalysed by 5'/3'-nucleotidase: Maeo_0222.

This pathway is Nucleotide metabolism - Methanococcus aeolicus.
KEGG pathway mae01232
Class: Pathway map

Modules complete in this genome:
Adenine ribonucleotide biosynthesis, IMP => ADP,ATP (M00049)
Pyrimidine ribonucleotide biosynthesis, UMP => UDP/UTP,CDP/CTP (M00052)
